One subsystem of 488.146 (emmamglass/PATHGENN), a genome-scale metabolic model of Neisseria mucosa: 9 reactions and 9 genes.
The model file names no subsystems; reactions are grouped by the subsystem or pathway that their identifiers have in BiGG, VMH, KEGG or MetaCyc, so a group may be only a fragment of its pathway.
The model names genes by KEGG entries, such as nfv:FAH67_02040. These are probably homologs, not this organism's own genes.

reaction | equation | compartment | EC | gene rule | PMID
S-adenosylmethioninamine:cadaverine 3-aminopropyltransferase | Cadaverine + S-Adenosylmethioninamine ⇌ Aminopropylcadaverine + H+ + 5-Methylthioadenosine | cytosol | 2.5.1.16 | nfv:FAH67_02040 or nsf:FAH66_05405 | -
Isocitrate Dehydrogenase (Nadp+) | NADP + Isocitrate → NADPH + CO2 + 2-Oxoglutarate | cytosol | 1.1.1.42 | nsf:FAH66_05810 | -
(5-Glutamyl)-peptide:amino-acid 5-glutamyltransferase | R-S-Glutathione + H2O ⇌ R-S-Cysteinylglycine + L-Glutamate | cytosol | 2.3.2.2 | nfv:FAH67_09485 | -
Glutathione Gamma-Glutamylaminopeptidase | H2O + GSH ⇌ L-Glutamate + Cys-Gly | cytosol | 2.3.2.2, 3.4.19.13 | nfv:FAH67_09485 | -
Gamma-Glutamylcysteine Synthetase | ATP + L-Glutamate + L-Cysteine → ADP + Phosphate + H+ + gamma-Glutamylcysteine | cytosol | 6.3.2.2 | nsi:A6J88_11590 | -
Glutathione Synthase | gamma-Glutamylcysteine + ATP + Glycine → ADP + Phosphate + GSH + H+ | cytosol | 6.3.2.3 | nsf:FAH66_02015 or err:DVR09_09705 | -
Glutathione:L-Amino-Acid 5-Glutamyltransferase | L-Amino acid + GSH ⇌ (5-L-Glutamyl)-L-amino acid + Cys-Gly | cytosol | 2.3.2.2 | nfv:FAH67_09485 | -
L-cysteinylglycine dipeptidase | Cys-Gly + H2O ⇌ L-Cysteine + Glycine | cytosol | 3.4.11.1, 3.4.11.2, 3.4.11.23 | nsf:FAH66_06790 or nsf:FAH66_01305 | -
Cytosol Aminopeptidase | R-S-Cysteinylglycine + H2O ⇌ Glycine + R-S-Alanine | cytosol | 3.4.11.1, 3.4.11.2, 3.4.11.23 | nsf:FAH66_06790 or nsf:FAH66_01305 | -

Genes: nfv:FAH67_02040, nsf:FAH66_05405, nsf:FAH66_06790, nsf:FAH66_01305, nsf:FAH66_02015, err:DVR09_09705, nsf:FAH66_05810, nfv:FAH67_09485, nsi:A6J88_11590

Subsystem: Glutathione metabolism